# Pinene, camphor and geraniol degradation - Burkholderia thailandensis H0587
KEGG pathway btz00907
Organism: Burkholderia thailandensis H0587 (Prokaryotes > Bacteria > Betaproteobacteria > Burkholderia)
The steps and any description are KEGG's general ones. This genome's genes are matched to them by orthology.
Class: Metabolism > Metabolism of terpenoids and polyketides

## Reactions
* Geranoyl-CoA => 3-(4-Methylpent-3-en-1-yl)pent-2-enedioyl-CoA. ATP + Geranoyl-CoA + HCO3- <=> ADP + Orthophosphate + 3-(4-Methylpent-3-en-1-yl)pent-2-enedioyl-CoA (R03494, EC 6.4.1.5). Catalysed by geranyl-CoA carboxylase alpha subunit: BTL_5404; geranyl-CoA carboxylase beta subunit: BTL_5407.
* 3-(4-Methylpent-3-en-1-yl)pent-2-enedioyl-CoA => 3-Hydroxy-3-(4-methylpent-3-en-1-yl)glutaryl-CoA. 3-Hydroxy-3-(4-methylpent-3-en-1-yl)glutaryl-CoA <=> 3-(4-Methylpent-3-en-1-yl)pent-2-enedioyl-CoA + H2O (R03493, EC 4.2.1.57). Catalysed by isohexenylglutaconyl-CoA hydratase: BTL_5405.
* 3-Hydroxy-3-(4-methylpent-3-en-1-yl)glutaryl-CoA => 7-Methyl-3-oxo-6-octenoyl-CoA. 3-Hydroxy-3-(4-methylpent-3-en-1-yl)glutaryl-CoA <=> 7-Methyl-3-oxo-6-octenoyl-CoA + Acetate (R08090, EC 4.1.3.4). Catalysed by hydroxymethylglutaryl-CoA lyase: BTL_59.
* 7-Methyl-3-oxo-6-octenoyl-CoA => 5-Methylhex-4-enoyl-CoA. 7-Methyl-3-oxo-6-octenoyl-CoA + CoA <=> 5-Methylhex-4-enoyl-CoA + Acetyl-CoA (R08091, EC 2.3.1.16). Catalysed by acetyl-CoA acyltransferase: BTL_1822, BTL_3133.
* (2E)-5-Methylhexa-2,4-dienoyl-CoA => 3-Hydroxy-5-methylhex-4-enoyl-CoA. (2E)-5-Methylhexa-2,4-dienoyl-CoA + H2O <=> 3-Hydroxy-5-methylhex-4-enoyl-CoA (R08093, EC 4.2.1.17). Catalysed by enoyl-CoA hydratase: BTL_769; 3-hydroxyacyl-CoA dehydrogenase / enoyl-CoA hydratase / 3-hydroxybutyryl-CoA epimerase: BTL_306.
* 3-Hydroxy-5-methylhex-4-enoyl-CoA => 5-Methyl-3-oxo-4-hexenoyl-CoA. 3-Hydroxy-5-methylhex-4-enoyl-CoA + NAD+ <=> 5-Methyl-3-oxo-4-hexenoyl-CoA + NADH + H+ (R08094, EC 1.1.1.35). Catalysed by 3-hydroxyacyl-CoA dehydrogenase / enoyl-CoA hydratase / 3-hydroxybutyryl-CoA epimerase: BTL_306.
* 5-Methyl-3-oxo-4-hexenoyl-CoA => 3-Methylcrotonyl-CoA. 5-Methyl-3-oxo-4-hexenoyl-CoA + CoA <=> 3-Methylcrotonyl-CoA + Acetyl-CoA (R08095, EC 2.3.1.16). Catalysed by acetyl-CoA acyltransferase: BTL_1822, BTL_3133.
* cis-2-Methyl-5-isopropylhexa-2,5-dienoyl-CoA => 3-Hydroxy-2,6-dimethyl-5-methylene-heptanoyl-CoA. cis-2-Methyl-5-isopropylhexa-2,5-dienoyl-CoA + H2O <=> 3-Hydroxy-2,6-dimethyl-5-methylene-heptanoyl-CoA (R06411, EC 4.2.1.17). Catalysed by enoyl-CoA hydratase: BTL_769; 3-hydroxyacyl-CoA dehydrogenase / enoyl-CoA hydratase / 3-hydroxybutyryl-CoA epimerase: BTL_306.
* trans-2-Methyl-5-isopropylhexa-2,5-dienoyl-CoA => 3-Hydroxy-2,6-dimethyl-5-methylene-heptanoyl-CoA. trans-2-Methyl-5-isopropylhexa-2,5-dienoyl-CoA + H2O <=> 3-Hydroxy-2,6-dimethyl-5-methylene-heptanoyl-CoA (R06412, EC 4.2.1.17). Catalysed by enoyl-CoA hydratase: BTL_769; 3-hydroxyacyl-CoA dehydrogenase / enoyl-CoA hydratase / 3-hydroxybutyryl-CoA epimerase: BTL_306.
* Links (R)-(+)-Citronellal and Citronellate. (R)-(+)-Citronellal + NAD+ + H2O <=> Citronellate + NADH + H+ (R08087, EC 1.2.1.-). Catalysed by citronellol/citronellal dehydrogenase: BTL_5408.
* Citronellyl-CoA => Geranoyl-CoA. Citronellyl-CoA + Acceptor <=> Geranoyl-CoA + Reduced acceptor (R08089, EC 1.3.99.-). Catalysed by citronellyl-CoA dehydrogenase: BTL_5406.
* Links (S)-(-)-Citronellal and Citronellate. (S)-(-)-Citronellal + NAD+ + H2O <=> Citronellate + NADH + H+ (R08096, EC 1.2.1.-). Catalysed by citronellol/citronellal dehydrogenase: BTL_5408.
* Links beta-Citronellol and (R)-(+)-Citronellal. beta-Citronellol + NAD+ <=> (R)-(+)-Citronellal + NADH + H+ (R10125, EC 1.1.1.-). Catalysed by citronellol/citronellal dehydrogenase: BTL_5408.
* Links (-)-Citronellol and (S)-(-)-Citronellal. (-)-Citronellol + NAD+ <=> (S)-(-)-Citronellal + NADH + H+ (R10126, EC 1.1.1.-). Catalysed by citronellol/citronellal dehydrogenase: BTL_5408.
